Gut microbiome atlas model msp_0555: Arachidonic acid metabolism
Organism: [Subdoligranulum] sp. CAG:314 & CIM:MAG 76 (metagenomic species pangenome msp_0555)
4 reactions.
The model file names no subsystems; reactions are grouped by the subsystem or pathway that their identifiers have in BiGG, VMH, KEGG or MetaCyc, so a group may be only a fragment of its pathway.

1. 14,15-EET hydrolase (rxn04911), EC 3.3.2.10
   H2O + 14,15-EET -> 14,15-DHET  (cytosol)

2. 11,12-EET hydrolase (rxn04912), EC 3.3.2.10
   H2O + 11,12-EET -> 11,12-DHET  (cytosol)

3. 8,9-EET hydrolase (rxn04913), EC 3.3.2.10
   H2O + 8,9-EET -> 8,9-DHET  (cytosol)

4. 5,6-EET hydrolase (rxn04914), EC 3.3.2.10
   H2O + 5,6-EET -> 5,6-DHET  (cytosol)